One subsystem of SRR9205751.asm1 (Gibbons-Lab/2021_microbiome_course_data), a genome-scale metabolic model of an organism or community that the file does not name: 28 reactions and 31 genes.
The model file names no subsystems; reactions are grouped by the subsystem or pathway that their identifiers have in BiGG, VMH, KEGG or MetaCyc, so a group may be only a fragment of its pathway.

1. Adenylosuccinate synthase, EC 6.3.4.4
   L-Aspartate + GTP + IMP -> N6-(1,2-Dicarboxyethyl)-AMP + GDP + 2 H+ + Phosphate  (cytosol)
   Genes: k141_68_16

2. Adenylsuccinate lyase, EC 4.3.2.2
   N6-(1,2-Dicarboxyethyl)-AMP <-> AMP + Fumarate  (cytosol)
   Genes: k141_66_300

3. Adenylosuccinate lyase, EC 4.3.2.2
   (S)-2-[5-Amino-1-(5-phospho-D-ribosyl)imidazole-4-carboxamido]succinate <-> 5-Amino-1-(5-Phospho-D-ribosyl)imidazole-4-carboxamide + Fumarate  (cytosol)
   Genes: k141_66_300

4. Phosphoribosylaminoimidazolecarboxamide formyltransferase, EC 2.1.2.3
   10-Formyltetrahydrofolate + 5-Amino-1-(5-Phospho-D-ribosyl)imidazole-4-carboxamide <-> 5-Formamido-1-(5-phospho-D-ribosyl)imidazole-4-carboxamide + 5,6,7,8-Tetrahydrofolate  (cytosol)
   Genes: k141_61_21 or k141_88_72

5. IMP cyclohydrolase, EC 2.1.2.3, 3.5.4.10
   H2O + IMP <-> 5-Formamido-1-(5-phospho-D-ribosyl)imidazole-4-carboxamide  (cytosol)
   Genes: k141_61_21 or k141_88_72

6. Phosphoribosylglycinamide formyltransferase, EC 2.1.2.2
   10-Formyltetrahydrofolate + N1-(5-Phospho-D-ribosyl)glycinamide <-> N2-Formyl-N1-(5-phospho-D-ribosyl)glycinamide + H+ + 5,6,7,8-Tetrahydrofolate  (cytosol)
   Genes: k141_110_12 or k141_30_26 or k141_88_319 or k141_90_280

7. Phosphoribosylformylglycinamidine synthase, EC 6.3.5.3
   ATP + N2-Formyl-N1-(5-phospho-D-ribosyl)glycinamide + L-Glutamine + H2O -> ADP + 2-(Formamido)-N1-(5-phospho-D-ribosyl)acetamidine + L-Glutamate + 2 H+ + Phosphate  (cytosol)
   Genes: k141_117_13

8. Phosphoribosylaminoimidazole synthase, EC 6.3.3.1
   ATP + 2-(Formamido)-N1-(5-phospho-D-ribosyl)acetamidine -> ADP + 5-amino-1-(5-phospho-D-ribosyl)imidazole + H+ + Phosphate  (cytosol)
   Genes: k141_90_280

9. Phosphoribosylaminoimidazole carboxylase, EC 6.3.4.18
   5-amino-1-(5-phospho-D-ribosyl)imidazole + ATP + Bicarbonate -> 5-phosphoribosyl-5-carboxyaminoimidazole + ADP + H+ + Phosphate  (cytosol)
   Genes: k141_88_319 or k141_90_79

10. Phosphoribosylaminoimidazole carboxylase (mutase rxn), EC 5.4.99.18
   5-amino-1-(5-phospho-D-ribosyl)imidazole-4-carboxylate <-> 5-phosphoribosyl-5-carboxyaminoimidazole  (cytosol)
   Genes: k141_90_79

11. Fumarate dependent DHORD, EC 1.3.98.1
   (S)-Dihydroorotate + Fumarate -> Orotate + Succinate  (cytosol)
   Genes: k141_103_7 or k141_115_28 or k141_73_37

12. Orotate phosphoribosyltransferase, EC 2.4.2.10
   Orotidine 5'-phosphate + Diphosphate <-> Orotate + 5-Phospho-alpha-D-ribose 1-diphosphate  (cytosol)
   Genes: k141_38_238

13. Glutamine phosphoribosyldiphosphate amidotransferase, EC 2.4.2.14
   L-Glutamine + H2O + 5-Phospho-alpha-D-ribose 1-diphosphate -> L-Glutamate + Diphosphate + 5-Phospho-beta-D-ribosylamine  (cytosol)
   Genes: k141_33_101 or k141_88_112

14. Phosphoribosylglycinamide synthase, EC 6.3.4.13
   ATP + Glycine + 5-Phospho-beta-D-ribosylamine <-> ADP + N1-(5-Phospho-D-ribosyl)glycinamide + H+ + Phosphate  (cytosol)
   Genes: k141_90_280

15. GAR transformylase-T, EC 2.1.2.-
   ATP + Formate + N1-(5-Phospho-D-ribosyl)glycinamide -> ADP + N2-Formyl-N1-(5-phospho-D-ribosyl)glycinamide + H+ + Phosphate  (cytosol)
   Genes: k141_110_12 or k141_88_319

16. Aspartate carbamoyltransferase, EC 2.1.3.2
   L-Aspartate + Carbamoyl phosphate -> N-Carbamoyl-L-aspartate + H+ + Phosphate  (cytosol)
   Genes: k141_88_114 or k141_88_350 or (k141_16_62 and k141_88_350)

17. Dihydroorotase, EC 3.5.2.3
   (S)-Dihydroorotate + H2O <-> N-Carbamoyl-L-aspartate + H+  (cytosol)
   Genes: k141_16_62 or k141_38_82 or k141_88_114

18. CTP synthase (glutamine), EC 6.3.4.2
   ATP + L-Glutamine + H2O + UTP -> ADP + CTP + L-Glutamate + 2 H+ + Phosphate  (cytosol)
   Genes: k141_88_185

19. Dihydoorotic acid dehydrogenase (quinone8)
   (S)-Dihydroorotate + Ubiquinone-8 -> Orotate + Ubiquinol-8  (cytosol)
   Genes: k141_103_8 or k141_115_28 or (k141_103_7 and k141_103_8)

20. Dihydroorotic acid (menaquinone-8)
   (S)-Dihydroorotate + Menaquinone 8 -> Menaquinol 8 + Orotate  (cytosol)
   Genes: k141_115_28 or (k141_103_7 and k141_103_8)

21. Dihydoorotic acid dehydrogenase  irreversible, EC 1.3.99.11
   (S)-Dihydroorotate + O2 -> Hydrogen peroxide + Orotate  (cytosol)
   Genes: k141_103_7 or k141_115_28 or (k141_103_7 and k141_103_8)

22. IMP dehydrogenase, EC 1.1.1.205
   H2O + IMP + NAD+ -> H+ + NADH + Xanthosine 5'-phosphate  (cytosol)
   Genes: k141_66_314

23. GMP synthase, EC 6.3.5.2
   ATP + Ammonium + Xanthosine 5'-phosphate -> AMP + GMP + 2 H+ + Diphosphate  (cytosol)
   Genes: k141_27_89 or k141_77_10

24. Guanylate kinase  GMPdATP, EC 2.7.4.8
   DATP + GMP <-> DADP + GDP  (cytosol)
   Genes: k141_35_12

25. GMP synthase, EC 6.3.5.2
   ATP + L-Glutamine + H2O + Xanthosine 5'-phosphate -> AMP + L-Glutamate + GMP + 2 H+ + Diphosphate  (cytosol)
   Genes: k141_27_89 or k141_77_10

26. Orotidine-5'-phosphate decarboxylase, EC 4.1.1.23
   H+ + Orotidine 5'-phosphate -> CO2 + UMP  (cytosol)
   Genes: k141_69_71

27. Phosphoribosylaminoimidazolesuccinocarboxamide synthase, EC 6.3.2.6
   5-amino-1-(5-phospho-D-ribosyl)imidazole-4-carboxylate + L-Aspartate + ATP -> (S)-2-[5-Amino-1-(5-phospho-D-ribosyl)imidazole-4-carboxamido]succinate + ADP + H+ + Phosphate  (cytosol)
   Genes: k141_27_131

28. YUMP synthetase
   Alpha-D-Ribose 5-phosphate + Uracil <-> H2O + Pseudouridine 5 phosphate  (cytosol)
   Genes: k141_90_225 or (k141_38_217 and k141_66_299)

Subsystem: Purine and Pyrimidine Biosynthesis